Glyoxylate and dicarboxylate metabolism in Escherichia coli EC1736
Subsystem of AGORA2 Escherichia coli EC1736, a genome-scale metabolic model of Escherichia coli EC1736, version 2.01. It holds 16 reactions and 34 genes.

- 2-Hydroxy-3-oxoadipate + Carbon dioxide ⇌ 2-Oxoglutarate + glyoxylate + proton in the cytosol. 2-Hydroxy-3-oxoadipate glyoxylate-lyase (carboxylating), encoded by ECEC1736_RS11290.
- 2 glyoxylate + proton → 2-Hydroxy-3-oxopropanoate + Carbon dioxide in the cytosol. glyoxalate carboligase (EC 4.1.1.47), encoded by WP_001096881.1 or ECEC1736_RS22295.
- 3-hydroxypyruvate ⇌ 2-Hydroxy-3-oxopropanoate in the cytosol. hydroxypyruvate isomerase (EC 5.3.1.22), encoded by ECEC1736_RS22290 or WP_000943570.1.
- 2-Hydroxy-3-oxopropanoate + proton + Nicotinamide adenine dinucleotide - reduced → D-glycerate + Nicotinamide adenine dinucleotide in the cytosol. tartronate semialdehyde reductase irreversible, encoded by (ECEC1736_RS06955 or WP_000765822.1 or ECEC1736_RS22285 or WP_001303675.1) or (ECEC1736_RS06955 or WP_001303675.1 or ECEC1736_RS22285 or WP_000765822.1).
- ATP + D-glycerate → D-Glycerate 2-phosphate + ADP + proton in the cytosol. Glycerate Kinase (EC 2.7.1.165, 2.7.1.31), encoded by ECEC1736_RS10255 or ECEC1736_RS15000.
- 2-Hydroxy-3-oxopropanoate + proton + Nicotinamide adenine dinucleotide phosphate - reduced ⇌ D-glycerate + Nicotinamide adenine dinucleotide phosphate in the cytosol. tartronate semialdehyde reductase, NADP (EC 1.1.1.60), encoded by (WP_001303675.1 or ECEC1736_RS22285 or WP_000765822.1 or ECEC1736_RS06955) or (WP_000765822.1 or ECEC1736_RS22285 or WP_001303675.1 or ECEC1736_RS06955).
- glyoxylate + Water + Nicotinamide adenine dinucleotide → 2 proton + Nicotinamide adenine dinucleotide - reduced + oxalate(2-) in the cytosol. Glyoxylate Oxidase, encoded by WP_000115947.1 or WP_000048659.1 or WP_001075665.1 or WP_001301920.1 or WP_000153502.1.
- Coenzyme A + proton + L-malate ⇌ Acetyl-CoA + glyoxylate + Water in the cytosol. Glyoxylate synthase, reversible (EC 2.3.3.9), encoded by 1005538.3.4914_44.peg.
- Formate + Nicotinamide adenine dinucleotide → Carbon dioxide + Nicotinamide adenine dinucleotide - reduced in the cytosol. Formate Dehydrogenase (EC 1.2.1.2), encoded by ECEC1736_RS15950 or (ECEC1736_RS15965 or ECEC1736_RS15960) or ECEC1736_RS15955 or ECEC1736_RS15835 or ECEC1736_RS02955 or ECEC1736_RS02950 or ECEC1736_RS02935.
- glycolaldehyde + Water + Nicotinamide adenine dinucleotide ⇌ glycolate + 2 proton + Nicotinamide adenine dinucleotide - reduced in the cytosol. Glycolaldehyde dehydrogenase (EC 1.2.1.21), encoded by ECEC1736_RS16240.
- proton + (S)-lactaldehyde + Nicotinamide adenine dinucleotide - reduced ⇌ (S)-propane-1,2-diol + Nicotinamide adenine dinucleotide in the cytosol. lacaldehyde reductase (S-propane-1,2-diol forming) (EC 1.1.1.77), encoded by (WP_000013588.1 or ECEC1736_RS08580) or (WP_000013588.1 or ECEC1736_RS08580).
- 2-phosphonatoglycolate(3-) + Water → glycolate + hydrogenphosphate in the cytosol. Phosphoglycolate Phosphatase (EC 3.1.3.18), encoded by WP_000032691.1 or ECEC1736_RS05855.
- proton + L-tartrate → Carbon dioxide + D-glycerate in the cytosol. (R,R)-tartrate carboxy-lyase (D-glycerate-forming), irreversible, encoded by ECEC1736_RS14210 and ECEC1736_RS14210.
- L-tartrate → Water + Oxaloacetate in the cytosol. L(+)-tartrate dehydratase (EC 4.2.1.32), encoded by ECEC1736_RS07250 or ECEC1736_RS07255.
- Nicotinamide adenine dinucleotide + L-tartrate ⇌ proton + Nicotinamide adenine dinucleotide - reduced + Oxaloglycolate in the cytosol. tartrate dehydrogenase (EC 1.1.1.93), encoded by (ECEC1736_RS14210 and ECEC1736_RS14210) or (WP_000978495.1 or ECEC1736_RS14210).
- Nicotinamide adenine dinucleotide + meso-Tartrate ⇌ proton + Nicotinamide adenine dinucleotide - reduced + Oxaloglycolate in the cytosol. meso-Tartaric acid:NAD+ oxidoreductase (EC 1.1.1.93), encoded by (ECEC1736_RS14210 and ECEC1736_RS14210) or (ECEC1736_RS14210 or WP_000978495.1).

Genes: ECEC1736_RS11290, ECEC1736_RS15950, ECEC1736_RS15965, ECEC1736_RS15960, ECEC1736_RS15955, ECEC1736_RS15835, ECEC1736_RS02955, ECEC1736_RS02950, ECEC1736_RS02935, ECEC1736_RS16240, WP_001096881.1, ECEC1736_RS22295, WP_000115947.1, WP_000048659.1, WP_001075665.1, WP_001301920.1, WP_000153502.1, 1005538.3.4914_44.peg, ECEC1736_RS10255, ECEC1736_RS15000, ECEC1736_RS22290, WP_000943570.1, WP_000013588.1, ECEC1736_RS08580, WP_000032691.1, ECEC1736_RS05855, ECEC1736_RS14210, ECEC1736_RS07250, ECEC1736_RS07255, WP_000978495.1, ECEC1736_RS06955, WP_000765822.1, ECEC1736_RS22285, WP_001303675.1